One subsystem of EMBL GEMs Papillibacter cinnamivorans DSM 12816, a genome-scale metabolic model of Papillibacter cinnamivorans DSM 12816: 10 reactions and 8 genes.
The model file names no subsystems; reactions are grouped by the subsystem or pathway that their identifiers have in BiGG, VMH, KEGG or MetaCyc, so a group may be only a fragment of its pathway.

- Cys-Gly + H2O → L-Cysteine + Glycine in the cytosol. Alanyl aminopeptidase (cys-gly) (EC 3.4.13.18), encoded by WP_084234618.1 or WP_084234642.1.
- L-Cysteine + H2O → Hydrogen sulfide + Ammonium + Pyruvate in the cytosol. Cysteine Desulfhydrase (EC 4.4.1.8), encoded by WP_084234966.1.
- O-Acetyl-L-serine + Hydrogen sulfide → Acetate + L-Cysteine + H+ in the cytosol. Cysteine synthase (EC 2.5.1.65), encoded by WP_084234650.1 or WP_084234715.1.
- L-Cysteine → L-Alanine + Sulfur in the cytosol. Cysteine desulfurase, encoded by WP_084234618.1.
- H2O + Adenosine 3',5'-bisphosphate → AMP + Phosphate in the cytosol. 3',5'-bisphosphate nucleotidase (EC 3.1.3.7), no gene assigned.
- ATP + GTP + H2O + Sulfate → Adenosine 5'-phosphosulfate + GDP + Phosphate + Diphosphate in the cytosol. Sulfate adenyltransferase (EC 2.7.7.4), encoded by WP_084233659.1.
- Adenosine 5'-phosphosulfate + ATP → ADP + H+ + 3'-Phosphoadenylyl sulfate in the cytosol. Adenylyl-sulfate kinase (EC 2.7.1.25), no gene assigned.
- Acetyl-CoA + L-Serine ⇌ O-Acetyl-L-serine + CoA in the cytosol. Serine O-acetyltransferase (EC 2.3.1.30), encoded by WP_084233764.1.
- O-Acetyl-L-serine + Thiosulfate → Acetate + S-Sulfo-L-cysteine in the cytosol. O-acetyl-L-serine sulfhydrylase (EC 2.5.1.47), encoded by WP_084233068.1.
- 5 H+ + 3 NADPH + Sulfite → 3 H2O + Hydrogen sulfide + 3 NADP+ in the cytosol. Sulfite reductase  NADPH2 (EC 1.8.1.2), no gene assigned.

Subsystem: Cysteine Metabolism